Squalene and cholesterol synthesis in Enterococcus faecalis SF100
Subsystem of AGORA2 Enterococcus faecalis SF100, a genome-scale metabolic model of Enterococcus faecalis SF100, version 2.01. It holds 5 reactions and 5 genes.

reaction | equation | compartment | EC | gene rule | PMID
Hydroxymethylglutaryl CoA synthase | CoA + H+ + Hydroxymethylglutaryl-CoA ⇌ Acetoacetyl-CoA + Acetyl-CoA + H2O | cytosol | 2.3.3.10 | UKY_RS11185 | -
Mevalonate Kinase (ATP) Cytosol | ATP + (R)-mevalonate → (R)-5-phosphonatomevalonate(3-) + ADP + H+ | cytosol | - | UKY_RS08855 | -
Phosphomevalonate Kinase, Cytosol | (R)-5-phosphonatomevalonate(3-) + ATP → (R)-5-Diphosphomevalonate + ADP | cytosol | - | UKY_RS08845 | -
Diphosphomevalonate Decarboxylase, Cytosol | (R)-5-Diphosphomevalonate + ATP → ADP + CO2 + Isopentenyl diphosphate + phosphate | cytosol | - | UKY_RS08850 | -
Isopentenyl-Diphosphate D-Isomerase | Isopentenyl diphosphate ⇌ Dimethylallyl diphosphate | cytosol | 5.3.3.2 | UKY_RS08840 | -

Genes: UKY_RS08850, UKY_RS11185, UKY_RS08840, UKY_RS08855, UKY_RS08845